Transport, ABC system in an organism or community that the file does not name
Subsystem of SRR9275288.asm1 (Gibbons-Lab/2021_microbiome_course_data), a genome-scale metabolic model of an organism or community that the file does not name. It holds 4 reactions and 12 genes.
The model file names no subsystems; reactions are grouped by the subsystem or pathway that their identifiers have in BiGG, VMH, KEGG or MetaCyc, so a group may be only a fragment of its pathway.

1. GABA transport via ABC system  periplasm (4ABUTabcpp)
   4-Aminobutanoate [periplasm] + ATP [cytosol] + H2O [cytosol] → 4-Aminobutanoate [cytosol] + ADP [cytosol] + H+ [cytosol] + Phosphate [cytosol]
   Genes: k141_19_68

2. Carnosine transport via ABC system  periplasm (CARNabcpp)
   ATP [cytosol] + L-Carnosine [periplasm] + H2O [cytosol] → ADP [cytosol] + L-Carnosine [cytosol] + H+ [cytosol] + Phosphate [cytosol]
   Genes: (k141_23_190 and k141_23_191 and k141_39_223 and k141_39_257) or (k141_23_190 and k141_23_191 and k141_23_194 and k141_39_223 and k141_39_257)

3. Phenylacetaldehyde transport via ABC system  periplasm (PACALtabcpp)
   ATP [cytosol] + H2O [cytosol] + Phenylacetaldehyde [periplasm] → ADP [cytosol] + H+ [cytosol] + Phenylacetaldehyde [cytosol] + Phosphate [cytosol]
   Genes: k141_5_43

4. Urea transport via ABC system (periplasm) (UREAabcpp)
   ATP [cytosol] + H2O [cytosol] + Urea [periplasm] → ADP [cytosol] + H+ [cytosol] + Phosphate [cytosol] + Urea [cytosol]
   Genes: (k141_23_228 and k141_23_229 and k141_23_231 and k141_23_232) or (k141_23_228 and k141_23_229 and k141_23_231 and k141_24_78)
   Rhea 32803, 32804; MetaNetX MNXR105155